M13_S155.asm1 (Gibbons-Lab/2023_cdiff_venturelli): Mannan Metabolism
Organism: an organism or community that the file does not name
4 reactions and 1 gene.
The model file names no subsystems; reactions are grouped by the subsystem or pathway that their identifiers have in BiGG, VMH, KEGG or MetaCyc, so a group may be only a fragment of its pathway.

- Galactomannan(n=4 repeat units mannose, alpha-1,4 man) + 3 H2O -> D-Galactose + 3 D-Mannose in the cytosol. Hydrolysis of galactomannan, encoded by M13_S155_k141_134_7.
- Galactomannan(n=6 repeat units mannose, alpha-1,4 man) + 5 H2O -> 2 D-Galactose + 4 D-Mannose in the cytosol. Hydrolysis of galactomannan, encoded by M13_S155_k141_134_7.
- Glucomannan (n=4 repeat units, glc beta-1,4 man) + 3 H2O -> D-Glucose + 3 D-Mannose in the cytosol. Hydrolysis of glucomannan, encoded by M13_S155_k141_134_7.
- Glucomannan (n=6 repeat units, glc beta-1,4 man) + 5 H2O -> 2 D-Glucose + 4 D-Mannose in the cytosol. Hydrolysis of glucomannan, encoded by M13_S155_k141_134_7.